A KEGG organism pathway
Organism: Bacillus cereus AH187 (Prokaryotes > Bacteria > Bacilli > Bacillus)
Genes are placed on KEGG's reference pathway by orthology. The organism may not use every step.
Only part of this genome's gene assignments is listed here.

## Reaction sequence 1 (genes listed for only part of it)
(1) L-Glutamate => 4-Aminobutanoate. Reaction R00261.
(2) 4-Aminobutanoate <=> Succinate semialdehyde. 4-Aminobutanoate + 2-Oxoglutarate <=> Succinate semialdehyde + L-Glutamate (R01648, EC 2.6.1.19). Catalysed by 4-aminobutyrate aminotransferase / (S)-3-amino-2-methylpropionate transaminase / 5-aminovalerate transaminase: gabT (BCAH187_A0399).
(3) Succinate semialdehyde => Succinate. Succinate semialdehyde + NAD+ + H2O <=> Succinate + NADH + H+ (R00713, EC 1.2.1.16). Catalysed by succinate-semialdehyde dehydrogenase / glutarate-semialdehyde dehydrogenase: gabD (BCAH187_A0401). Alternatively: Succinate semialdehyde + NADP+ + H2O <=> Succinate + NADPH + H+ (R00714, EC 1.2.1.16, 1.2.1.79). Catalysed by succinate-semialdehyde dehydrogenase / glutarate-semialdehyde dehydrogenase: gabD.

## Further reactions
- L-Glutamate <=> Ammonia + 2-Oxoglutarate. L-Glutamate + NAD+ + H2O <=> 2-Oxoglutarate + Ammonia + NADH + H+ (R00243, EC 1.4.1.2). Catalysed by glutamate dehydrogenase: gudB (BCAH187_A1652).
- L-Glutamate <=> Ammonia + 2-Oxoglutarate. L-Glutamate + NADP+ + H2O <=> 2-Oxoglutarate + Ammonia + NADPH + H+ (R00248, EC 1.4.1.13). Catalysed by glutamate synthase (NADPH) large chain: BCAH187_A0586.
- L-Glutamine + 2-Oxoglutarate => L-Glutamate. 2 L-Glutamate + NADP+ <=> L-Glutamine + 2-Oxoglutarate + NADPH + H+ (R00114, EC 1.4.1.13). Catalysed by glutamate synthase (NADPH) large chain: BCAH187_A0586.
- L-Glutamate => L-Glutamine. ATP + L-Glutamate + Ammonia <=> ADP + Orthophosphate + L-Glutamine (R00253, EC 6.3.1.2). Catalysed by glutamine synthetase: glnA (BCAH187_A3754).
- L-Glutamine => Ammonia + L-Glutamate. L-Glutamine + H2O <=> L-Glutamate + Ammonia (R00256, EC 3.5.1.2, 6.3.5.5). Catalysed by glutaminase: glsA1 (BCAH187_A0555), glsA2 (BCAH187_A3171); carbamoyl-phosphate synthase large subunit: carB (BCAH187_A3935); carbamoyl-phosphate synthase small subunit: BCAH187_A3936; phosphoribosylformylglycinamidine synthase subunit PurQ / glutaminase: purQ (BCAH187_A0366).
- L-Glutamine => Carbamoyl phosphate. 2 ATP + L-Glutamine + HCO3- + H2O <=> 2 ADP + Orthophosphate + L-Glutamate + Carbamoyl phosphate (R00575, EC 6.3.5.5). Catalysed by carbamoyl-phosphate synthase large subunit: carB; carbamoyl-phosphate synthase small subunit: BCAH187_A3936.
- 2-Oxoglutaramate => 2-Oxoglutarate. 2-Oxoglutaramate + H2O <=> 2-Oxoglutarate + Ammonia (R00269, EC 3.5.1.3). Catalysed by omega-amidase: BCAH187_A4165.
- L-Glutamine => D-Glucosamine 6-phosphate. L-Glutamine + D-Fructose 6-phosphate <=> L-Glutamate + D-Glucosamine 6-phosphate (R00768, EC 2.6.1.16). Catalysed by glutamine---fructose-6-phosphate transaminase (isomerizing): glmS (BCAH187_A0203).
- L-Glutamine => 5-Phosphoribosylamine. 5-Phosphoribosylamine + Diphosphate + L-Glutamate <=> L-Glutamine + 5-Phospho-alpha-D-ribose 1-diphosphate + H2O (R01072, EC 2.4.2.14). Catalysed by amidophosphoribosyltransferase: purF (BCAH187_A0368).
- (S)-1-Pyrroline-5-carboxylate <=> L-Glutamate. (S)-1-Pyrroline-5-carboxylate + NAD+ + 2 H2O <=> L-Glutamate + NADH + H+ (R00707, EC 1.2.1.88). Catalysed by 1-pyrroline-5-carboxylate dehydrogenase: BCAH187_A0381.
- (S)-1-Pyrroline-5-carboxylate <=> L-Glutamate. (S)-1-Pyrroline-5-carboxylate + NADP+ + 2 H2O <=> L-Glutamate + NADPH + H+ (R00708, EC 1.2.1.88). Catalysed by 1-pyrroline-5-carboxylate dehydrogenase: BCAH187_A0381.
- Pyruvate => L-Alanine. L-Alanine + NAD+ + H2O <=> Pyruvate + Ammonia + NADH + H+ (R00396, EC 1.4.1.1). Catalysed by alanine dehydrogenase: ald1 (BCAH187_A0720), ald2 (BCAH187_A4752).
- 2-Oxosuccinamate => Oxaloacetate. 2-Oxosuccinamate + H2O <=> Oxaloacetate + Ammonia (R00348, EC 3.5.1.3). Catalysed by omega-amidase: BCAH187_A4165.
- L-Aspartate <=> Oxaloacetate. L-Aspartate + 2-Oxoglutarate <=> Oxaloacetate + L-Glutamate (R00355, EC 2.6.1.1). Catalysed by aspartate aminotransferase: aspB (BCAH187_A1712).
- L-Aspartate => Oxaloacetate. L-Aspartate + H2O + Oxygen <=> Oxaloacetate + Ammonia + Hydrogen peroxide (R00357, EC 1.4.3.16). Catalysed by L-aspartate oxidase: nadB (BCAH187_A4563).
- L-Aspartate => L-Asparagine. ATP + L-Aspartate + Ammonia <=> AMP + Diphosphate + L-Asparagine (R00483, EC 6.3.1.1). Catalysed by aspartate--ammonia ligase: asnA (BCAH187_A1928).
- L-Asparagine => L-Aspartate. L-Asparagine + H2O <=> L-Aspartate + Ammonia (R00485, EC 3.5.1.1). Catalysed by L-asparaginase: ansA1 (BCAH187_A1657), ansA2 (BCAH187_A3159).
- L-Aspartate => Fumarate. L-Aspartate <=> Fumarate + Ammonia (R00490, EC 4.3.1.1). Catalysed by aspartate ammonia-lyase: aspA1 (BCAH187_A0736), aspA2 (BCAH187_A1921), aspA3 (BCAH187_A3158).
- L-Aspartate <=> D-Aspartate (R00491, EC 5.1.1.13). Catalysed by aspartate racemase: BCAH187_A2706.
- L-Aspartate <=> L-Asparagine. ATP + L-Aspartate + L-Glutamine + H2O <=> AMP + Diphosphate + L-Asparagine + L-Glutamate (R00578, EC 6.3.5.4). Catalysed by asparagine synthase (glutamine-hydrolysing): asnO1 (BCAH187_A1310), asnB (BCAH187_A1882), asnO3 (BCAH187_A2361).
- L-Aspartate => N6-(1,2-Dicarboxyethyl)-AMP. GTP + IMP + L-Aspartate <=> GDP + Orthophosphate + N6-(1,2-Dicarboxyethyl)-AMP (R01135, EC 6.3.4.4). Catalysed by adenylosuccinate synthase: purA (BCAH187_A5655).
- N6-(1,2-Dicarboxyethyl)-AMP => Fumarate. N6-(1,2-Dicarboxyethyl)-AMP <=> Fumarate + AMP (R01083, EC 4.3.2.2). Catalysed by adenylosuccinate lyase: purB (BCAH187_A0363).
- L-Aspartate => N-Carbamoyl-L-aspartate. Carbamoyl phosphate + L-Aspartate <=> Orthophosphate + N-Carbamoyl-L-aspartate (R01397, EC 2.1.3.2). Catalysed by aspartate carbamoyltransferase catalytic subunit: pyrB (BCAH187_A3938).
- L-Aspartate => N-(L-Arginino)succinate. ATP + L-Citrulline + L-Aspartate <=> AMP + Diphosphate + N-(L-Arginino)succinate (R01954, EC 6.3.4.5). Catalysed by argininosuccinate synthase: argG (BCAH187_A4764).
- N-(L-Arginino)succinate => Fumarate. N-(L-Arginino)succinate <=> Fumarate + L-Arginine (R01086, EC 4.3.2.1). Catalysed by argininosuccinate lyase: argH1 (BCAH187_A3567), argH (BCAH187_A4763).

The pathway described above: Alanine, aspartate and glutamate metabolism - Bacillus cereus AH187
KEGG pathway bcr00250
Class: Metabolism > Amino acid metabolism
